MetaCyc:pyridoxal 5'-phosphate salvage I in an organism or community that the file does not name
Subsystem of Model Exported from COBRA Toolbox (emilpaulitz/PCM), a genome-scale metabolic model of an organism or community that the file does not name. It holds 7 reactions and 2 genes.

- Adenosine 5-triphosphate + H+, proton + Pyridoxal + 0.446751 prot_standard => Adenosine 5-diphosphate + Pyridoxal phosphate in the chloroplast. ATP:pyridoxal 5'-phosphotransferase (EC 2.7.1.35), no gene assigned. Imported from aragem model, gpr from Uniprot
- H2O, water + O2, oxygen + H+, proton + Pyridoxamine phosphate + 0.499798 prot_Q9LTX3 => Pyridoxal phosphate + Hydrogen peroxide + Ammonia in the chloroplast. pyridoxamine-5'-phosphate:oxygen oxidoreductase (deaminating) (EC 1.4.3.5), encoded by At5g49970. Imported from aragem model, gpr from Uniprot
- O2, oxygen + Pyridoxine phosphate + 0.499798 prot_Q9LTX3 => Pyridoxal phosphate + Hydrogen peroxide in the chloroplast. pyridoxine 5'-phosphate:oxygen oxidoreductase (EC 1.4.3.5), encoded by At5g49970. Imported from aragem model, gpr from Uniprot
- NADP+ + Pyridoxine + 3.7271 prot_Q56Y42 => NADPH + H+, proton + Pyridoxal in the chloroplast. pyridoxine:NADP+ 4-oxidoreductase (EC 1.1.1.65), encoded by At5g53580. Imported from aragem model, gpr from Uniprot
- NADPH + H+, proton + Pyridoxal + 0.756709 prot_Q56Y42 => NADP+ + Pyridoxine in the chloroplast. pyridoxine:NADP+ 4-oxidoreductase (reversible) (EC 1.1.1.65), encoded by At5g53580. Imported from aragem model, gpr from Uniprot
- Adenosine 5-triphosphate + H+, proton + Pyridoxine + 0.446751 prot_standard => Adenosine 5-diphosphate + Pyridoxine phosphate in the chloroplast. ATP:pyridoxine 5'-phosphotransferase (EC 2.7.1.35), no gene assigned. Imported from aragem model, gpr from Uniprot
- Adenosine 5-triphosphate + H+, proton + Pyridoxamine + 0.446751 prot_standard => Adenosine 5-diphosphate + Pyridoxamine phosphate in the chloroplast. ATP:pyridoxal 5'-phosphotransferase (EC 2.7.1.35), no gene assigned. Imported from aragem model, gpr from Uniprot

Genes: At5g49970, At5g53580